Folate biosynthesis - Mycobacterium tuberculosis KZN 605
KEGG pathway mtz00790
Organism: Mycobacterium tuberculosis KZN 605 (Prokaryotes > Bacteria > Actinomycetota > Mycobacterium)
The steps and any description are KEGG's general ones. This genome's genes are matched to them by orthology.
Class: Metabolism > Metabolism of cofactors and vitamins

Tetrahydrofolate biosynthesis, GTP => THF (module M00126, partly present):
Step 1: GTP => Formamidopyrimidine nucleoside triphosphate. GTP + H2O <=> Formamidopyrimidine nucleoside triphosphate (R00428, EC 3.5.4.16). Catalysed by GTP cyclohydrolase IA: TBXG_003621.
Step 2: Formamidopyrimidine nucleoside triphosphate => 2,5-Diaminopyrimidine nucleoside triphosphate. Formamidopyrimidine nucleoside triphosphate + H2O <=> 2,5-Diaminopyrimidine nucleoside triphosphate + Formate (R05046, EC 3.5.4.16). Catalysed by GTP cyclohydrolase IA: TBXG_003621.
Step 3: 2,5-Diaminopyrimidine nucleoside triphosphate <=> 2,5-Diamino-6-(5'-triphosphoryl-3',4'-trihydroxy-2'-oxopentyl)-amino-4-oxopyrimidine (R05048, EC 3.5.4.16). Catalysed by GTP cyclohydrolase IA: TBXG_003621.
Step 4: 2,5-Diamino-6-(5'-triphosphoryl-3',4'-trihydroxy-2'-oxopentyl)-amino-4-oxopyrimidine => 7,8-Dihydroneopterin 3'-triphosphate. 7,8-Dihydroneopterin 3'-triphosphate + H2O <=> 2,5-Diamino-6-(5'-triphosphoryl-3',4'-trihydroxy-2'-oxopentyl)-amino-4-oxopyrimidine (R04639, EC 3.5.4.16). Catalysed by GTP cyclohydrolase IA: TBXG_003621.
Step 5: 7,8-Dihydroneopterin 3'-triphosphate => Dihydroneopterin phosphate. Reaction R04638. No gene is listed for this step.
Step 6: Dihydroneopterin phosphate => 7,8-Dihydroneopterin. Reaction R04621. No gene is listed for this step.
Step 7: 7,8-Dihydroneopterin => 6-(Hydroxymethyl)-7,8-dihydropterin. 7,8-Dihydroneopterin <=> Glycolaldehyde + 6-(Hydroxymethyl)-7,8-dihydropterin (R03504, EC 4.1.2.25). Catalysed by 7,8-dihydroneopterin aldolase/epimerase/oxygenase: TBXG_003619.
Step 8: 6-(Hydroxymethyl)-7,8-dihydropterin => 6-Hydroxymethyl-7,8-dihydropterin diphosphate. ATP + 6-(Hydroxymethyl)-7,8-dihydropterin <=> AMP + 6-Hydroxymethyl-7,8-dihydropterin diphosphate (R03503, EC 2.7.6.3). Catalysed by 2-amino-4-hydroxy-6-hydroxymethyldihydropteridine diphosphokinase: TBXG_003618.
Step 9: From the product of step 7: 6-(Hydroxymethyl)-7,8-dihydropterin => Dihydropteroate. 6-(Hydroxymethyl)-7,8-dihydropterin + 4-Aminobenzoate <=> Dihydropteroate + H2O (R03066, EC 2.5.1.15). Catalysed by dihydropteroate synthase: TBXG_002755, TBXG_003620.
Step 10: From the product of step 8: 6-Hydroxymethyl-7,8-dihydropterin diphosphate => Dihydropteroate. 6-Hydroxymethyl-7,8-dihydropterin diphosphate + 4-Aminobenzoate <=> Diphosphate + Dihydropteroate (R03067, EC 2.5.1.15). Catalysed by dihydropteroate synthase: TBXG_002755, TBXG_003620.
Step 11: Dihydropteroate => Dihydrofolate. ATP + Dihydropteroate + L-Glutamate <=> ADP + Orthophosphate + Dihydrofolate (R02237, EC 6.3.2.12, 6.3.2.17). Catalysed by dihydrofolate synthase / folylpolyglutamate synthase: TBXG_001511.
Step 12: Dihydrofolate <=> Tetrahydrofolate. Tetrahydrofolate + NAD+ <=> Dihydrofolate + NADH + H+ (R00936, EC 1.5.1.3). Catalysed by dihydrofolate reductase: TBXG_001202. Alternatively: Tetrahydrofolate + NADP+ <=> Dihydrofolate + NADPH + H+ (R00939, EC 1.5.1.3). Catalysed by dihydrofolate reductase: TBXG_001202.

Molybdenum cofactor biosynthesis, GTP => molybdenum cofactor (module M00880, partly present):
Step 1: GTP => (8S)-3',8-Cyclo-7,8-dihydroguanosine 5'-triphosphate. GTP + S-Adenosyl-L-methionine + Reduced acceptor <=> (8S)-3',8-Cyclo-7,8-dihydroguanosine 5'-triphosphate + 5'-Deoxyadenosine + L-Methionine + Acceptor (R09394, EC 4.1.99.22). Catalysed by GTP 3',8-cyclase: TBXG_003100, TBXG_000849.
Step 2: (8S)-3',8-Cyclo-7,8-dihydroguanosine 5'-triphosphate => Precursor Z. (8S)-3',8-Cyclo-7,8-dihydroguanosine 5'-triphosphate + H2O <=> Precursor Z + Diphosphate (R11372, EC 4.6.1.17). Catalysed by cyclic pyranopterin monophosphate synthase: TBXG_003105, TBXG_003353, TBXG_000847.
Step 3: Precursor Z => Molybdopterin. Precursor Z + 2 Thiocarboxy-[sulfur-carrier protein] <=> Molybdopterin + 2 Sulfur-carrier protein (R09395, EC 2.8.1.12). Catalysed by molybdopterin synthase catalytic subunit: TBXG_003103, TBXG_003141; MoaE-MoaD fusion protein: TBXG_003352.
Step 4: Molybdopterin => Adenylated molybdopterin. Reaction R09726. No gene is listed for this step.
Step 5: Adenylated molybdopterin => Molybdoenzyme molybdenum cofactor. Adenylated molybdopterin + Molybdate <=> Molybdoenzyme molybdenum cofactor + AMP + H2O (R09735, EC 2.10.1.1). Catalysed by molybdopterin molybdotransferase: TBXG_000437, TBXG_002974.

Further reactions:
* GTP => 2,5-Diamino-6-(5-phospho-D-ribosylamino)pyrimidin-4(3H)-one. GTP + 4 H2O <=> Formate + 2,5-Diamino-6-(5-phospho-D-ribosylamino)pyrimidin-4(3H)-one + 2 Orthophosphate (R00425, EC 3.5.4.25). Catalysed by 3,4-dihydroxy 2-butanone 4-phosphate synthase / GTP cyclohydrolase II: TBXG_002034, TBXG_002545.
* 7,8-Dihydroneopterin => 7,8-Dihydroxanthopterin. 7,8-Dihydroneopterin + Oxygen <=> 7,8-Dihydroxanthopterin + Formate + Glycolaldehyde (R11037, EC 1.13.11.81). Catalysed by 7,8-dihydroneopterin aldolase/epimerase/oxygenase: TBXG_003619.
* 7,8-Dihydroneopterin <=> 7,8-Dihydromonapterin (R11073, EC 5.1.99.8). Catalysed by 7,8-dihydroneopterin aldolase/epimerase/oxygenase: TBXG_003619.
* Dihydrofolate <=> Folate. Dihydrofolate + NAD+ <=> Folate + NADH + H+ (R02235, EC 1.5.1.3). Catalysed by dihydrofolate reductase: TBXG_001202.
* Folate => Tetrahydrofolate. Tetrahydrofolate + 2 NAD+ <=> Folate + 2 NADH + 2 H+ (R00937, EC 1.5.1.3). Catalysed by dihydrofolate reductase: TBXG_001202.
* Tetrahydrofolate <=> THF-L-glutamate. ATP + Tetrahydrofolate + L-Glutamate <=> ADP + Orthophosphate + THF-L-glutamate (R00942, EC 6.3.2.17). Catalysed by dihydrofolate synthase / folylpolyglutamate synthase: TBXG_001511.
* Folate => Tetrahydrofolate. Tetrahydrofolate + 2 NADP+ <=> Folate + 2 NADPH + 2 H+ (R00940, EC 1.5.1.3). Catalysed by dihydrofolate reductase: TBXG_001202.
* Dihydrofolate <=> Folate. Dihydrofolate + NADP+ <=> Folate + NADPH + H+ (R02236, EC 1.5.1.3). Catalysed by dihydrofolate reductase: TBXG_001202.
* 4a-Hydroxytetrahydrobiopterin => Dihydrobiopterin. 4a-Hydroxytetrahydrobiopterin <=> Dihydrobiopterin + H2O (R04734, EC 4.2.1.96). Catalysed by 4a-hydroxytetrahydrobiopterin dehydratase: TBXG_002802, TBXG_003354, TBXG_000848.
* 7,8-Dihydrobiopterin => Tetrahydrobiopterin. Tetrahydrobiopterin + NADP+ <=> 7,8-Dihydrobiopterin + NADPH + H+ (R11765, EC 1.5.1.3). Catalysed by dihydrofolate reductase: TBXG_001202.
* Molybdoenzyme molybdenum cofactor => Guanylyl molybdenum cofactor. Molybdoenzyme molybdenum cofactor + GTP <=> Guanylyl molybdenum cofactor + Diphosphate (R11581, EC 2.7.7.77). Catalysed by molybdenum cofactor guanylyltransferase: TBXG_001506.
* Molybdoenzyme molybdenum cofactor => Cytidylyl molybdenum cofactor. Molybdoenzyme molybdenum cofactor + CTP <=> Cytidylyl molybdenum cofactor + Diphosphate (R11582, EC 2.7.7.76). Catalysed by molybdenum cofactor cytidylyltransferase: TBXG_000347, TBXG_000373.
* Chorismate => 4-Amino-4-deoxychorismate. Chorismate + L-Glutamine <=> 4-Amino-4-deoxychorismate + L-Glutamate (R01716, EC 2.6.1.85). Catalysed by para-aminobenzoate synthetase component II: TBXG_000013; para-aminobenzoate synthetase component I: TBXG_002962.
* 4-Amino-4-deoxychorismate => 4-Aminobenzoate. 4-Amino-4-deoxychorismate <=> 4-Aminobenzoate + Pyruvate (R05553, EC 4.1.3.38). Catalysed by 4-amino-4-deoxychorismate lyase: TBXG_000819.
* THF-polyglutamate <=> THF-polyglutamate. ATP + THF-polyglutamate(n) + L-Glutamate <=> ADP + Orthophosphate + THF-polyglutamate(n+1) (R04241, EC 6.3.2.17). Catalysed by dihydrofolate synthase / folylpolyglutamate synthase: TBXG_001511.
